Pathway: Acarbose and validamycin biosynthesis - Klebsiella pneumoniae subsp. pneumoniae KPNIH10
KEGG pathway kpc00525
Organism: Klebsiella pneumoniae subsp. pneumoniae KPNIH10 (Prokaryotes > Bacteria > Enterobacteria > Klebsiella)
Derived from the reference map by orthology, which does not show that the pathway is active here.
Class: Metabolism > Biosynthesis of other secondary metabolites

## Reactions
D-Glucose 1-phosphate => dTDP-glucose. dTTP + D-Glucose 1-phosphate <=> Diphosphate + dTDP-glucose (R02328, EC 2.7.7.24). Catalysed by glucose-1-phosphate thymidylyltransferase: KPNIH10_00725, KPNIH10_17405.
dTDP-glucose => dTDP-4-oxo-6-deoxy-D-glucose. dTDP-glucose <=> dTDP-4-oxo-6-deoxy-D-glucose + H2O (R06513, EC 4.2.1.46). Catalysed by dTDP-glucose 4,6-dehydratase: KPNIH10_00720, KPNIH10_17410.

## Compounds on the reference map, across all species
D-Glucose 1-phosphate; dTDP-glucose; dTDP-4-amino-4,6-dideoxy-D-glucose; Acarbose; dTDP-4-oxo-6-deoxy-D-glucose; Validamycin A; 2-epi-5-epi-Valiolone; 2-epi-5-epi-Valiolone 7-phosphate; 5-epi-Valiolone 7-phosphate; 5-epi-Valiolone; 2-Keto-5-epi-valiolone; Valienone; Valienone 7-phosphate; Salbostatin; Cetoniacytone A; Validoxylamine A; alpha-D-Sedoheptulopyranose 7-phosphate; Acarbose 7IV-phosphate; 5-epi-Valiolol 7-phosphate; 1-epi-Valienol 7-phosphate; 1,7-Diphospho-1-epi-valienol; NDP-1-epi-valienol 7-phosphate; dTDP-acarviose-7-phosphate; 1-epi-Valienol 1-phosphate; NDP-1-epi-valienol; Salbostatin 6'-phosphate; Validamine 7-phosphate; Validone 7-phosphate; Validoxylamine A 7'-phosphate; 2-Amino-5-epi-valiolone; 2-Aminovalienone; Cetoniacytone B; Validamycin B; Valienol 1-phosphate; GDP-valienol; Valienol 7-phosphate

## Related pathways
Pentose phosphate pathway; Amino sugar and nucleotide sugar metabolism
